A KEGG organism pathway
Organism: Clostridium cf. saccharolyticum K10 (Prokaryotes > Bacteria > Clostridia > Lacrimispora) (part 1 of 2)
The steps and any description are KEGG's general ones. This genome's genes are matched to them by orthology.

Reaction sequence 1
(1) L-Aspartate <=> 4-Phospho-L-aspartate. ATP + L-Aspartate <=> ADP + 4-Phospho-L-aspartate (R00480, EC 2.7.2.4). Catalysed by aspartate kinase: CLS_37270.
(2) 4-Phospho-L-aspartate <=> L-Aspartate 4-semialdehyde. L-Aspartate 4-semialdehyde + Orthophosphate + NADP+ <=> 4-Phospho-L-aspartate + NADPH + H+ (R02291, EC 1.2.1.11). Catalysed by aspartate-semialdehyde dehydrogenase: CLS_27950.
(3) L-Aspartate 4-semialdehyde <=> (2S,4S)-4-Hydroxy-2,3,4,5-tetrahydrodipicolinate. L-Aspartate 4-semialdehyde + Pyruvate <=> (2S,4S)-4-Hydroxy-2,3,4,5-tetrahydrodipicolinate + H2O (R10147, EC 4.3.3.7). Catalysed by 4-hydroxy-tetrahydrodipicolinate synthase: CLS_13480, CLS_20700.
(4) (2S,4S)-4-Hydroxy-2,3,4,5-tetrahydrodipicolinate <=> 2,3,4,5-Tetrahydrodipicolinate. 2,3,4,5-Tetrahydrodipicolinate + NAD+ + H2O <=> (2S,4S)-4-Hydroxy-2,3,4,5-tetrahydrodipicolinate + NADH + H+ (R04198, EC 1.17.1.8). Catalysed by 4-hydroxy-tetrahydrodipicolinate reductase: CLS_20710. Alternatively: 2,3,4,5-Tetrahydrodipicolinate + NADP+ + H2O <=> (2S,4S)-4-Hydroxy-2,3,4,5-tetrahydrodipicolinate + NADPH + H+ (R04199, EC 1.17.1.8). Catalysed by 4-hydroxy-tetrahydrodipicolinate reductase: CLS_20710.
(5) 2,3,4,5-Tetrahydrodipicolinate <=> LL-2,6-Diaminoheptanedioate. LL-2,6-Diaminoheptanedioate + 2-Oxoglutarate <=> 2,3,4,5-Tetrahydrodipicolinate + L-Glutamate + H2O (R07613, EC 2.6.1.83). Catalysed by LL-diaminopimelate aminotransferase: CLS_18990.
(6) LL-2,6-Diaminoheptanedioate <=> meso-2,6-Diaminoheptanedioate (R02735, EC 5.1.1.7). Catalysed by diaminopimelate epimerase: CLS_03400.
(7) meso-2,6-Diaminoheptanedioate <=> L-Lysine. meso-2,6-Diaminoheptanedioate <=> L-Lysine + CO2 (R00451, EC 4.1.1.20). Catalysed by diaminopimelate decarboxylase: CLS_04330.

Reaction sequence 2
(1) L-Aspartate <=> 4-Phospho-L-aspartate. Reaction R00480 (CLS_37270), as in step 1 of reaction sequence 1.
(2) 4-Phospho-L-aspartate <=> L-Aspartate 4-semialdehyde. Reaction R02291 (CLS_27950), as in step 2 of reaction sequence 1.
(3) L-Aspartate 4-semialdehyde <=> L-Homoserine. L-Homoserine + NAD+ <=> L-Aspartate 4-semialdehyde + NADH + H+ (R01773, EC 1.1.1.3). Catalysed by homoserine dehydrogenase: CLS_37260. Alternatively: L-Homoserine + NADP+ <=> L-Aspartate 4-semialdehyde + NADPH + H+ (R01775, EC 1.1.1.3). Catalysed by homoserine dehydrogenase: CLS_37260.
(4) L-Homoserine <=> O-Phospho-L-homoserine. ATP + L-Homoserine <=> ADP + O-Phospho-L-homoserine (R01771, EC 2.7.1.39). Catalysed by phosphoserine / homoserine phosphotransferase: CLS_33640.
(5) O-Phospho-L-homoserine <=> L-Threonine. O-Phospho-L-homoserine + H2O <=> L-Threonine + Orthophosphate (R01466, EC 4.2.3.1). Catalysed by threonine synthase: CLS_13690.

Reaction sequence 3
(1) 3-Methyl-2-oxobutanoic acid + Acetyl-CoA <=> alpha-Isopropylmalate. alpha-Isopropylmalate + CoA <=> Acetyl-CoA + 3-Methyl-2-oxobutanoic acid + H2O (R01213, EC 2.3.3.13). Catalysed by 2-isopropylmalate synthase: CLS_11520.
(2) alpha-Isopropylmalate <=> (2R,3S)-3-Isopropylmalate. alpha-Isopropylmalate <=> 2-Isopropylmaleate + H2O (R03968, EC 4.2.1.33). Catalysed by 3-isopropylmalate/(R)-2-methylmalate dehydratase large subunit: CLS_19590; 3-isopropylmalate/(R)-2-methylmalate dehydratase small subunit: CLS_19600. Then: (2R,3S)-3-Isopropylmalate <=> 2-Isopropylmaleate + H2O (R04001, EC 4.2.1.33). Catalysed by 3-isopropylmalate/(R)-2-methylmalate dehydratase large subunit: CLS_19590; 3-isopropylmalate/(R)-2-methylmalate dehydratase small subunit: CLS_19600.
(3) (2R,3S)-3-Isopropylmalate => 4-Methyl-2-oxopentanoate. (2R,3S)-3-Isopropylmalate + NAD+ <=> (2S)-2-Isopropyl-3-oxosuccinate + NADH + H+ (R04426, EC 1.1.1.85). Catalysed by 3-isopropylmalate dehydrogenase: CLS_14060. Then: 4-Methyl-2-oxopentanoate + CO2 <=> (2S)-2-Isopropyl-3-oxosuccinate (R01652). Non-enzymatic.

Reaction sequence 4
(1) D-Glucose 1-phosphate <=> dTDP-glucose. dTTP + D-Glucose 1-phosphate <=> Diphosphate + dTDP-glucose (R02328, EC 2.7.7.24). Catalysed by glucose-1-phosphate thymidylyltransferase: CLS_36560.
(2) dTDP-glucose <=> dTDP-4-oxo-6-deoxy-D-glucose. dTDP-glucose <=> dTDP-4-oxo-6-deoxy-D-glucose + H2O (R06513, EC 4.2.1.46). Catalysed by dTDP-glucose 4,6-dehydratase: CLS_36570.
(3) dTDP-4-oxo-6-deoxy-D-glucose <=> dTDP-4-dehydro-beta-L-rhamnose (R06514, EC 5.1.3.13). Catalysed by dTDP-4-dehydrorhamnose 3,5-epimerase: CLS_11640.
(4) dTDP-4-dehydro-beta-L-rhamnose <=> dTDP-L-rhamnose. dTDP-L-rhamnose + NADP+ <=> dTDP-4-dehydro-beta-L-rhamnose + NADPH + H+ (R02777, EC 1.1.1.133). Catalysed by dTDP-4-dehydrorhamnose reductase: CLS_36580.

Reaction sequence 5
(1) L-Serine <=> O-Acetyl-L-serine. L-Serine + Acetyl-CoA <=> O-Acetyl-L-serine + CoA (R00586, EC 2.3.1.30). Catalysed by serine O-acetyltransferase: CLS_10780.
(2) O-Acetyl-L-serine + Hydrogen sulfide <=> L-Cysteine. O-Acetyl-L-serine + Hydrogen sulfide <=> L-Cysteine + Acetate (R00897, EC 2.5.1.47). Catalysed by cysteine synthase: CLS_00360.

Reaction sequence 6 (genes listed for only part of it)
(1) Pyruvate <=> (S)-2-Acetolactate. (S)-2-Acetolactate + CO2 <=> 2 Pyruvate (R00226, EC 2.2.1.6). Catalysed by acetolactate synthase I/II/III large subunit: CLS_02720, CLS_14090; acetolactate synthase I/III small subunit: CLS_19560.
(2) (S)-2-Acetolactate <=> 3-Hydroxy-3-methyl-2-oxobutanoic acid (R05071, EC 1.1.1.86). Catalysed by ketol-acid reductoisomerase: CLS_19570.
(3) 3-Hydroxy-3-methyl-2-oxobutanoic acid <=> (R)-2,3-Dihydroxy-3-methylbutanoate. (R)-2,3-Dihydroxy-3-methylbutanoate + NADP+ <=> 3-Hydroxy-3-methyl-2-oxobutanoic acid + NADPH + H+ (R04440, EC 1.1.1.86). Catalysed by ketol-acid reductoisomerase: CLS_19570.
Alternative to steps 2-3: (S)-2-Acetolactate => (R)-2,3-Dihydroxy-3-methylbutanoate. (R)-2,3-Dihydroxy-3-methylbutanoate + NADP+ <=> (S)-2-Acetolactate + NADPH + H+ (R04439, EC 1.1.1.86). Catalysed by ketol-acid reductoisomerase: CLS_19570.
(4) (R)-2,3-Dihydroxy-3-methylbutanoate <=> 3-Methyl-2-oxobutanoic acid. Reaction R04441. No gene is listed for this step.
(5) 3-Methyl-2-oxobutanoic acid <=> L-Valine. L-Valine + 2-Oxoglutarate <=> 3-Methyl-2-oxobutanoic acid + L-Glutamate (R01214, EC 2.6.1.42). Catalysed by branched-chain amino acid aminotransferase: CLS_28610.
(6) New starting compound: 2-Oxobutanoate <=> (S)-2-Aceto-2-hydroxybutanoate. Pyruvate + 2-Oxobutanoate <=> (S)-2-Aceto-2-hydroxybutanoate + CO2 (R08648, EC 2.2.1.6). Catalysed by acetolactate synthase I/II/III large subunit: CLS_02720, CLS_14090; acetolactate synthase I/III small subunit: CLS_19560.
(7) (S)-2-Aceto-2-hydroxybutanoate <=> (R)-3-Hydroxy-3-methyl-2-oxopentanoate (R05069, EC 1.1.1.86). Catalysed by ketol-acid reductoisomerase: CLS_19570.
(8) (R)-3-Hydroxy-3-methyl-2-oxopentanoate <=> (R)-2,3-Dihydroxy-3-methylpentanoate. (R)-2,3-Dihydroxy-3-methylpentanoate + NADP+ <=> (R)-3-Hydroxy-3-methyl-2-oxopentanoate + NADPH + H+ (R05068, EC 1.1.1.86). Catalysed by ketol-acid reductoisomerase: CLS_19570.
(9) (R)-2,3-Dihydroxy-3-methylpentanoate <=> (S)-3-Methyl-2-oxopentanoic acid. Reaction R05070. No gene is listed for this step.
(10) (S)-3-Methyl-2-oxopentanoic acid <=> L-Isoleucine. L-Isoleucine + 2-Oxoglutarate <=> (S)-3-Methyl-2-oxopentanoic acid + L-Glutamate (R02199, EC 2.6.1.42). Catalysed by branched-chain amino acid aminotransferase: CLS_28610.

Reaction sequence 7 (genes listed for only part of it)
(1) Phosphoenolpyruvate + D-Erythrose 4-phosphate <=> 2-Dehydro-3-deoxy-D-arabino-heptonate 7-phosphate. Phosphoenolpyruvate + D-Erythrose 4-phosphate + H2O <=> 2-Dehydro-3-deoxy-D-arabino-heptonate 7-phosphate + Orthophosphate (R01826, EC 2.5.1.54). Catalysed by 3-deoxy-7-phosphoheptulonate synthase: CLS_04360; 3-deoxy-7-phosphoheptulonate synthase: CLS_28940.
(2) 2-Dehydro-3-deoxy-D-arabino-heptonate 7-phosphate <=> 3-Dehydroquinate. 2-Dehydro-3-deoxy-D-arabino-heptonate 7-phosphate <=> 3-Dehydroquinate + Orthophosphate (R03083, EC 4.2.3.4). Catalysed by 3-dehydroquinate synthase: CLS_26050.
(3) 3-Dehydroquinate <=> 3-Dehydroshikimate. 3-Dehydroquinate <=> 3-Dehydroshikimate + H2O (R03084, EC 4.2.1.10). Catalysed by 3-dehydroquinate dehydratase I: CLS_09750.
(4) 3-Dehydroshikimate <=> Shikimate. Reaction R02413. No gene is listed for this step.
(5) Shikimate <=> Shikimate 3-phosphate. ATP + Shikimate <=> ADP + Shikimate 3-phosphate (R02412, EC 2.7.1.71). Catalysed by shikimate kinase: CLS_00330.
(6) Shikimate 3-phosphate <=> 5-O-(1-Carboxyvinyl)-3-phosphoshikimate. Phosphoenolpyruvate + Shikimate 3-phosphate <=> Orthophosphate + 5-O-(1-Carboxyvinyl)-3-phosphoshikimate (R03460, EC 2.5.1.19). Catalysed by 3-phosphoshikimate 1-carboxyvinyltransferase: CLS_38670.
(7) 5-O-(1-Carboxyvinyl)-3-phosphoshikimate <=> Chorismate. 5-O-(1-Carboxyvinyl)-3-phosphoshikimate <=> Chorismate + Orthophosphate (R01714, EC 4.2.3.5). Catalysed by chorismate synthase: CLS_34330.

Reaction sequence 8 (genes listed for only part of it)
(1) D-Glyceraldehyde 3-phosphate + Pyruvate <=> 1-Deoxy-D-xylulose 5-phosphate. Reaction R05636. No gene is listed for this step.
(2) 1-Deoxy-D-xylulose 5-phosphate <=> 2-C-Methyl-D-erythritol 4-phosphate. 2-C-Methyl-D-erythritol 4-phosphate + NADP+ <=> 1-Deoxy-D-xylulose 5-phosphate + NADPH + H+ (R05688, EC 1.1.1.267). Catalysed by 1-deoxy-D-xylulose-5-phosphate reductoisomerase: CLS_24370.
(3) 2-C-Methyl-D-erythritol 4-phosphate <=> 4-(Cytidine 5'-diphospho)-2-C-methyl-D-erythritol. 2-C-Methyl-D-erythritol 4-phosphate + CTP <=> 4-(Cytidine 5'-diphospho)-2-C-methyl-D-erythritol + Diphosphate (R05633, EC 2.7.7.60). Catalysed by 2-C-methyl-D-erythritol 4-phosphate cytidylyltransferase: CLS_12390.
(4) 4-(Cytidine 5'-diphospho)-2-C-methyl-D-erythritol <=> 2-Phospho-4-(cytidine 5'-diphospho)-2-C-methyl-D-erythritol. 4-(Cytidine 5'-diphospho)-2-C-methyl-D-erythritol + ATP <=> 2-Phospho-4-(cytidine 5'-diphospho)-2-C-methyl-D-erythritol + ADP (R05634, EC 2.7.1.148). Catalysed by 4-diphosphocytidyl-2-C-methyl-D-erythritol kinase: CLS_35710.
(5) 2-Phospho-4-(cytidine 5'-diphospho)-2-C-methyl-D-erythritol <=> 2-C-Methyl-D-erythritol 2,4-cyclodiphosphate. 2-Phospho-4-(cytidine 5'-diphospho)-2-C-methyl-D-erythritol <=> 2-C-Methyl-D-erythritol 2,4-cyclodiphosphate + CMP (R05637, EC 4.6.1.12). Catalysed by 2-C-methyl-D-erythritol 2,4-cyclodiphosphate synthase: CLS_16820.
(6) 2-C-Methyl-D-erythritol 2,4-cyclodiphosphate <=> 1-Hydroxy-2-methyl-2-butenyl 4-diphosphate. 2-C-Methyl-D-erythritol 2,4-cyclodiphosphate + 2 Reduced ferredoxin <=> 1-Hydroxy-2-methyl-2-butenyl 4-diphosphate + H2O + 2 Oxidized ferredoxin (R08689, EC 1.17.7.1). Catalysed by (E)-4-hydroxy-3-methylbut-2-enyl-diphosphate synthase: CLS_24390. Alternatively: 1-Hydroxy-2-methyl-2-butenyl 4-diphosphate + H2O + Oxidized flavodoxin <=> 2-C-Methyl-D-erythritol 2,4-cyclodiphosphate + Reduced flavodoxin (R10859, EC 1.17.7.3). Catalysed by (E)-4-hydroxy-3-methylbut-2-enyl-diphosphate synthase: CLS_24390.
(7) 1-Hydroxy-2-methyl-2-butenyl 4-diphosphate <=> Isopentenyl diphosphate. Reaction R05884. No gene is listed for this step.
(8) Isopentenyl diphosphate <=> Dimethylallyl diphosphate. Reaction R01123. No gene is listed for this step.

Reaction sequence 9 (genes listed for only part of it)
(1) Ammonia <=> L-Glutamine. ATP + L-Glutamate + Ammonia <=> ADP + Orthophosphate + L-Glutamine (R00253, EC 6.3.1.2). Catalysed by glutamine synthetase: CLS_13720, CLS_18950.
(2) L-Glutamine <=> Carbamoyl phosphate. 2 ATP + L-Glutamine + HCO3- + H2O <=> 2 ADP + Orthophosphate + L-Glutamate + Carbamoyl phosphate (R00575, EC 6.3.5.5). Catalysed by carbamoyl-phosphate synthase large subunit: CLS_08740, CLS_18980; carbamoyl-phosphate synthase small subunit: CLS_18970.
(3) Carbamoyl phosphate <=> L-Citrulline. Reaction R01398. No gene is listed for this step.
(4) L-Citrulline <=> N-(L-Arginino)succinate. ATP + L-Citrulline + L-Aspartate <=> AMP + Diphosphate + N-(L-Arginino)succinate (R01954, EC 6.3.4.5). Catalysed by argininosuccinate synthase: CLS_33260.
(5) N-(L-Arginino)succinate <=> L-Arginine. N-(L-Arginino)succinate <=> Fumarate + L-Arginine (R01086, EC 4.3.2.1). Catalysed by argininosuccinate lyase: CLS_17010.
(6) L-Arginine <=> CO2 + Ammonia. Reaction R13308. No gene is listed for this step.

Reaction sequence 10
(1) Chorismate <=> Prephenate (R01715, EC 5.4.99.5). Catalysed by chorismate mutase: CLS_37250; chorismate mutase / prephenate dehydratase: CLS_08220.
(2) Prephenate <=> Phenylpyruvate. Prephenate <=> Phenylpyruvate + H2O + CO2 (R01373, EC 4.2.1.51). Catalysed by chorismate mutase / prephenate dehydratase: CLS_08220.
(3) Phenylpyruvate <=> L-Phenylalanine. L-Phenylalanine + 2-Oxoglutarate <=> Phenylpyruvate + L-Glutamate (R00694, EC 2.6.1.1). Catalysed by aspartate aminotransferase: CLS_03340.

Reaction sequence 11
(1) Dimethylallyl diphosphate + Isopentenyl diphosphate <=> Geranyl diphosphate. Dimethylallyl diphosphate + Isopentenyl diphosphate <=> Diphosphate + Geranyl diphosphate (R01658, EC 2.5.1.1). Catalysed by geranylgeranyl diphosphate synthase, type II: CLS_13350.
(2) Geranyl diphosphate + Isopentenyl diphosphate <=> trans,trans-Farnesyl diphosphate. Geranyl diphosphate + Isopentenyl diphosphate <=> Diphosphate + trans,trans-Farnesyl diphosphate (R02003, EC 2.5.1.10). Catalysed by geranylgeranyl diphosphate synthase, type II: CLS_13350.
(3) trans,trans-Farnesyl diphosphate + Isopentenyl diphosphate <=> Geranylgeranyl diphosphate. trans,trans-Farnesyl diphosphate + Isopentenyl diphosphate <=> Diphosphate + Geranylgeranyl diphosphate (R02061, EC 2.5.1.29). Catalysed by geranylgeranyl diphosphate synthase, type II: CLS_13350.

Reaction sequence 12 (genes listed for only part of it)
(1) D-Glucose 1-phosphate <=> ADP-glucose. ATP + D-Glucose 1-phosphate <=> Diphosphate + ADP-glucose (R00948, EC 2.7.7.27). Catalysed by glucose-1-phosphate adenylyltransferase: CLS_00830.
(2) ADP-glucose <=> Amylose. ADP-glucose + Amylose <=> ADP + Amylose (R02421, EC 2.4.1.21). Catalysed by starch synthase: CLS_08370.
(3) Amylose <=> Starch (R02110, EC 2.4.1.18). Catalysed by 1,4-alpha-glucan branching enzyme: CLS_02350, CLS_10740.
(4) Starch <=> Maltodextrin. Reaction R11261. No gene is listed for this step.
(5) Maltodextrin <=> 1-alpha-D-[(1->4)-alpha-D-Glucosyl](n-1)-alpha-D-glucopyranoside. Reaction R01824. No gene is listed for this step.
(6) 1-alpha-D-[(1->4)-alpha-D-Glucosyl](n-1)-alpha-D-glucopyranoside <=> alpha,alpha-Trehalose. Reaction R11256. No gene is listed for this step.

Further reactions
L-Histidinol phosphate <=> L-Histidinol. L-Histidinol phosphate + H2O <=> L-Histidinol + Orthophosphate (R03013, EC 3.1.3.15). Catalysed by histidinol-phosphatase (PHP family): CLS_19500.
L-Glutamate <=> L-Glutamyl-tRNA(Glu). tRNA(Glu) + L-Glutamate + ATP <=> L-Glutamyl-tRNA(Glu) + Diphosphate + AMP (R05578, EC 6.1.1.17). Catalysed by glutamyl-tRNA synthetase: CLS_37920.
Porphobilinogen <=> Hydroxymethylbilane. 4 Porphobilinogen + H2O <=> Hydroxymethylbilane + 4 Ammonia (R00084, EC 2.5.1.61). Catalysed by hydroxymethylbilane synthase: CLS_24100.
Hydroxymethylbilane <=> Uroporphyrinogen III. Hydroxymethylbilane <=> Uroporphyrinogen III + H2O (R03165, EC 4.2.1.75). Catalysed by uroporphyrinogen III methyltransferase / synthase: CLS_24110.
2-Phosphoglycolate <=> Glycolate. 2-Phosphoglycolate + H2O <=> Glycolate + Orthophosphate (R01334, EC 3.1.3.18). Catalysed by phosphoglycolate phosphatase: CLS_02700, CLS_17480, CLS_19810.
Glycine <=> Ammonia. Glycine + Tetrahydrofolate + NAD+ <=> 5,10-Methylenetetrahydrofolate + Ammonia + CO2 + NADH + H+ (R01221, EC 1.4.1.27). Catalysed by glycine cleavage system P protein (glycine dehydrogenase) subunit 1: CLS_09070.
Riboflavin <=> FMN. ATP + Riboflavin <=> ADP + FMN (R00549, EC 2.7.1.26). Catalysed by riboflavin kinase / FMN adenylyltransferase: CLS_08710.
FMN <=> FAD. ATP + FMN <=> Diphosphate + FAD (R00161, EC 2.7.7.2). Catalysed by riboflavin kinase / FMN adenylyltransferase: CLS_08710.
Uroporphyrinogen III <=> Precorrin 2. 2 S-Adenosyl-L-methionine + Uroporphyrinogen III <=> 2 S-Adenosyl-L-homocysteine + Precorrin 2 (R03194, EC 2.1.1.107). Catalysed by uroporphyrinogen III methyltransferase / synthase: CLS_24110.
Anthraniloyl-CoA <=> 2-Methylquinolin-4-ol. Anthraniloyl-CoA + 2 Malonyl-CoA <=> 2-Methylquinolin-4-ol + 3 CO2 + 3 CoA (R12049, EC 2.3.1.-). Catalysed by acyl carrier protein: CLS_01770, CLS_24280, CLS_24570, CLS_25650.
2-Dehydropantoate <=> (R)-Pantoate. (R)-Pantoate + NADP+ <=> 2-Dehydropantoate + NADPH + H+ (R02472, EC 1.1.1.169). Catalysed by 2-dehydropantoate 2-reductase: CLS_18340.
L-Arogenate <=> L-Phenylalanine. L-Arogenate <=> L-Phenylalanine + H2O + CO2 (R00691, EC 4.2.1.51). Catalysed by chorismate mutase / prephenate dehydratase: CLS_08220.
trans,trans-Farnesyl diphosphate <=> di-trans,poly-cis-Undecaprenyl diphosphate. trans,trans-Farnesyl diphosphate + 8 Isopentenyl diphosphate <=> di-trans,poly-cis-Undecaprenyl diphosphate + 8 Diphosphate (R06447, EC 2.5.1.31). Catalysed by undecaprenyl diphosphate synthase: CLS_24340.
Acyl-carrier protein + Malonyl-CoA <=> Malonyl-[acyl-carrier protein]. Malonyl-CoA + Acyl-carrier protein <=> CoA + Malonyl-[acyl-carrier protein] (R01626, EC 2.3.1.39). Catalysed by [acyl-carrier-protein] S-malonyltransferase: CLS_01790.
Acetyl-CoA <=> Malonyl-CoA. ATP + Acetyl-CoA + HCO3- <=> ADP + Orthophosphate + Malonyl-CoA (R00742, EC 6.4.1.2). Catalysed by acetyl-CoA carboxylase biotin carboxyl carrier protein: CLS_01820.
Malonyl-CoA <=> Dodecanoyl-[acyl-carrier protein]. Malonyl-CoA + Acetyl-CoA <=> Dodecanoyl-[acyl-carrier protein] (R11671). Catalysed by 3-oxoacyl-[acyl-carrier protein] reductase: CLS_01800, CLS_09740, CLS_36860; [acyl-carrier-protein] S-malonyltransferase: CLS_01790.
L-Aspartate <=> Oxaloacetate. L-Aspartate + 2-Oxoglutarate <=> Oxaloacetate + L-Glutamate (R00355, EC 2.6.1.1). Catalysed by aspartate aminotransferase: CLS_03340.
Oxaloacetate <=> Phosphoenolpyruvate. ATP + Oxaloacetate <=> ADP + Phosphoenolpyruvate + CO2 (R00341, EC 4.1.1.49). Catalysed by phosphoenolpyruvate carboxykinase (ATP): CLS_03950.
Phosphoenolpyruvate + Glycerone <=> Pyruvate + Glycerone phosphate (R01012, EC 2.7.1.121). Catalysed by phosphoenolpyruvate---glycerone phosphotransferase subunit DhaK: CLS_12830.
Pyruvate <=> Phosphoenolpyruvate. ATP + Pyruvate <=> ADP + Phosphoenolpyruvate (R00200, EC 2.7.1.40). Catalysed by pyruvate kinase: CLS_04310.
Pyruvate <=> Acetyl-CoA. 2 Reduced ferredoxin + Acetyl-CoA + CO2 + 2 H+ <=> 2 Oxidized ferredoxin + Pyruvate + CoA (R01196, EC 1.2.7.1). Catalysed by pyruvate-ferredoxin/flavodoxin oxidoreductase: CLS_24140.

This pathway is Biosynthesis of secondary metabolites - Clostridium cf. saccharolyticum K10.
KEGG pathway cso01110
Class: Pathway map
